One subsystem of Path2Models BMID000000141381, a genome-scale metabolic model of Archaeoglobus veneficus (strain DSM 11195 / SNP6): 1 reaction and 1 gene.
The model assigns no subsystems; reactions are grouped by the KEGG pathway of their KEGG reaction, so a group may be only a fragment of its pathway. Arrows are two-way because the pipeline did not curate directions.

1. R05976_c, EC 2.4.99.18
   Dolichyl diphosphate + MNXM9288 <-> Protein asparagine + MNXM9308  (intracellular)
   Genes: ARCVE_RS02810

Subsystem: Various types of N-glycan biosynthesis